Butanoate metabolism in Lacticaseibacillus paracasei subsp. paracasei
Subsystem of Lactobacillus paracasei subsp. paracasei CNCM I-2877 (Tjmoutinho/Lactobacillus), a genome-scale metabolic model of Lacticaseibacillus paracasei subsp. paracasei. It holds 3 reactions and 4 genes.
The model file names no subsystems; reactions are grouped by the subsystem or pathway that their identifiers have in BiGG, VMH, KEGG or MetaCyc, so a group may be only a fragment of its pathway.

- ACTN ⇌ (S)-Acetoin in the cytosol. (R)-Acetoin racemase (EC 5.1.2.4), encoded by 1256195_._3_._peg_._1280 or 1256195_._3_._peg_._408.
- NADH + H+ + Butanal ⇌ NAD + n-Butanol in the cytosol. rxn02527 (EC 1.1.1.-), encoded by 1256195_._3_._peg_._1695.
- ATP + CoA + Acetoacetate → PPi + AMP + H+ + Acetoacetyl-CoA in the cytosol. Acetoacetate:CoA ligase (AMP-forming) (EC 6.2.1.16), encoded by 1256195_._3_._peg_._1564.